Pyruvate metabolism in Acinetobacter johnsonii CIP 64 6
Subsystem of AGORA2 Acinetobacter johnsonii CIP 64 6, a genome-scale metabolic model of Acinetobacter johnsonii CIP 64 6, version 2.01. It holds 19 reactions and 33 genes.

1. aldehyde dehydrogenase (aminoacetaldehyde, nad[c]), EC 1.2.1.3
   Aminoacetaldehyde + H2O + NAD+ <-> Glycine + 2 H+ + NADH  (cytosol)
   Genes: F986_RS12320 or WP_004696782.1 or F986_RS15755 or F986_RS10090

2. acetaldehyde dehydrogenase (acetylating), EC 1.2.1.10
   Acetaldehyde + CoA + NAD+ <-> Acetyl-CoA + H+ + NADH  (cytosol)

3. Acetyl-CoA:carbon-dioxide ligase (ADP-forming), EC 6.4.1.2
   Acetyl-CoA + Carboxybiotin-carboxyl-carrier protein -> Holocarboxylase (biotin covalent bound to Lys residue of apoC) + Malonyl-CoA  (cytosol)
   Genes: F986_RS17505 and F986_RS03520

4. phosphotransacetylase, EC 2.3.1.8
   Acetyl-CoA + phosphate <-> Acetyl phosphate + CoA  (cytosol)
   Genes: WP_004692413.1 or F986_RS04025

5. acetate kinase, EC 2.7.2.1
   Acetate + ATP <-> Acetyl phosphate + ADP  (cytosol)
   Genes: F986_RS04020 or WP_004692411.1

6. acylphosphatase (2), EC 3.6.1.7
   Acetyl phosphate + H2O -> Acetate + H+ + phosphate  (cytosol)
   Genes: F986_RS15515

7. (R)-Acetoin racemase
   (R)-Acetoin <-> (S)-Acetoin  (cytosol)
   Genes: F986_RS10880 or WP_004694978.1

8. 2-Oxogluterate synthase, EC 1.2.4.2, 1.8.1.4, 2.3.1.61
   CO2 + NADH + Succinyl-CoA -> 2-Oxoglutarate + CoA + NAD+  (cytosol)
   Genes: F986_RS12360 or F986_RS12370 or F986_RS12365

9. alcohol dehydrogenase (glycerol), EC 1.1.1.1
   D-Glyceraldehyde + H+ + NADH <-> Glycerol + NAD+  (cytosol)
   Genes: F986_RS16155 or F986_RS03205 or F986_RS15770 or F986_RS12105

10. L-Lactate dehydrogenase, irreversible
   2 Ferricytochrome c + L-lactate -> 2 Ferrocytochrome C + 2 H+ + Pyruvate  (cytosol)
   Genes: F986_RS04105 or F986_RS08395

11. D-Lactate Dehydrogenase, EC 1.1.1.28
   D-lactate + NAD+ <-> H+ + NADH + Pyruvate  (cytosol)
   Genes: (WP_004694004.1 or F986_RS08390) or (WP_004694004.1 or F986_RS08390)

12. L-Lactate dehydrogenase (ubiquinone), EC 1.1.2.3
   L-lactate + Ubiquinone-8 -> Pyruvate + Ubiquinol-8  (cytosol)
   Genes: F986_RS04105 or F986_RS08395

13. L-Lactate dehydrogenase (menaquinone), EC 1.1.2.3
   L-lactate + Menaquinone 8 -> Menaquinol 8 + Pyruvate  (cytosol)
   Genes: F986_RS08395 or F986_RS04105

14. Malic Enzyme (NADP), EC 1.1.1.40
   L-malate + NADP+ -> CO2 + NADPH + Pyruvate  (cytosol)
   Genes: F986_RS08240

15. phosphoenolpyruvate carboxylase, EC 4.1.1.31
   CO2 + H2O + Phosphoenolpyruvate -> H+ + Oxaloacetate + phosphate  (cytosol)
   Genes: WP_004691858.1 or F986_RS03260

16. D-Lactate dehydrogenase irreversible, EC 1.1.2.4, 1.1.2.5
   2 Ferricytochrome c + D-lactate -> 2 Ferrocytochrome C + 2 H+ + Pyruvate  (cytosol)
   Genes: WP_004694004.1 or F986_RS08390

17. Hydroxyacylglutathione Hydrolase, EC 3.1.2.6
   H2O + (R)-S-lactoylglutathionate(1-) -> Reduced glutathione + H+ + D-lactate  (cytosol)
   Genes: WP_004692858.1 or F986_RS05560 or F986_RS14425 or WP_004696297.1

18. Lactoylglutathione Lyase, EC 4.4.1.5
   Reduced glutathione + methylglyoxal -> (R)-S-lactoylglutathionate(1-)  (cytosol)
   Genes: WP_004693583.1 or F986_RS07305

19. D-lactate dehydrogenase, EC 1.1.2.4
   D-lactate + Ubiquinone-8 -> Pyruvate + Ubiquinol-8  (cytosol)
   Genes: WP_004694004.1 or F986_RS08390